One subsystem of blankName (saracardoso/Metabolic_Models), a genome-scale metabolic model of Homo sapiens: 29 reactions and 29 genes.

- ribose-5-phosphate <-> ribulose-5-phosphate in the endoplasmic reticulum. MAR04351 (EC 5.3.1.6), encoded by RPIA. PMID 14690456, 14988808, 15234337, 2843500. KEGG R01056; MetaNetX MNXR104084, MNXR106809.
- ribose-1-phosphate <-> ribose-5-phosphate in the cytosol. MAR04354 (EC 5.4.2.2, 5.4.2.7), encoded by PGM1 or PGM2. PMID 14953458, 3023765, 5769188, 8050998. KEGG R01057; MetaNetX MNXR103115, MNXR106810.
- ATP + ribose-5-phosphate -> AMP + H+ + PRPP in the cytosol. MAR04052 (EC 2.7.6.1), encoded by PRPS2 or PRPS1 or PRPS1L1. PMID 11101685, 7572345. KEGG R01049; MetaNetX MNXR103215, MNXR106802.
- ADP + H+ + ribose-5-phosphate <-> ATP + ribose in the cytosol. MAR04350 (EC 2.7.1.15), encoded by BABAM2 or RBKS. PMID 13295274, 17618002. KEGG R01051; MetaNetX MNXR103431, MNXR106804.
- H+ + NADH + ribose <-> NAD+ + ribitol in the cytosol. MAR04841 (EC 1.2.1.5), encoded by ALDH3B1 or ALDH3A1 or ALDH3B2 or ALDH1A3. PMID 15234337. MetaNetX MNXR105388.
- ribose-5-phosphate <-> ribulose-5-phosphate in the cytosol. MAR04352 (EC 5.3.1.6), encoded by RPIA. PMID 14690456, 14988808, 15234337, 2843500. KEGG R01056; MetaNetX MNXR104084, MNXR106809.
- 2 ribulose-5-phosphate -> 2 D-xylulose-5-phosphate in the cytosol. Ribulose 5-Phosphate 3-Epimerase (EC 5.1.3.1), encoded by RPE. PMID 4382012, 13575411. Closed in the default model.
- D-xylulose-5-phosphate + erythrose-4-phosphate -> fructose-6-phosphate + GAP in the cytosol. MAR04404 (EC 2.2.1.1), encoded by TKTL1 or TKTL2 or TKT. PMID 234468, 2495942, 2843500, 3089282, 5141430, 7115375, 7154948, 9924800. KEGG R01067; MetaNetX MNXR104869, MNXR106812. Closed in the default model.
- GAP + sedoheptulose-7-phosphate <-> erythrose-4-phosphate + fructose-6-phosphate in the cytosol. MAR04565 (EC 2.2.1.2), encoded by TALDO1. PMID 8549825. KEGG R08575; MetaNetX MNXR104715.
- 2-deoxy-D-ribose-5-phosphate <-> acetaldehyde + GAP in the cytosol. MAR04398 (EC 4.1.2.4), encoded by DERA. PMID 4989681, 9226884. KEGG R01066; MetaNetX MNXR97787.
- D-xylulose-5-phosphate -> ribulose-5-phosphate in the cytosol. MAR04477 (EC 5.1.3.1), encoded by RPE or RPEL1. PMID 15234337, 234468, 2843500. KEGG R01529; MetaNetX MNXR104083. Closed in the default model.
- D-xylulose-5-phosphate + ribose-5-phosphate -> GAP + sedoheptulose-7-phosphate in the cytosol. MAR04501 (EC 2.2.1.1), encoded by TKTL1 or TKTL2 or TKT. PMID 13385248, 2495942. KEGG R01641; MetaNetX MNXR104868, MNXR107105. Closed in the default model.
- ADP + H+ + sedoheptulose-1,7-bisphosphate <-> ATP + sedoheptulose-7-phosphate in the cytosol. MAR04567 (EC 2.7.1.11), encoded by PFKP or PFKL or PFKM. PMID 4084320, 4272358. KEGG R01843; MetaNetX MNXR102510, MNXR105338.
- H+ + sedoheptulose-1,7-bisphosphate + UDP -> sedoheptulose-7-phosphate + UTP in the cytosol. MAR04568 (EC 2.7.1.11), encoded by PFKP or PFKL or PFKM. PMID 11945275. MetaNetX MNXR105339. Closed in the default model.
- 2-deoxy-D-ribose-1-phosphate -> 2-deoxy-D-ribose-5-phosphate in the cytosol. MAR04710 (EC 5.4.2.7), encoded by PGM2 or ST20. PMID 3023765. KEGG R02749; MetaNetX MNXR103116. Closed in the default model.
- ATP + deoxyribose -> 2-deoxy-D-ribose-5-phosphate + ADP + H+ in the cytosol. MAR08074 (EC 2.7.1.15), encoded by BABAM2 or RBKS. KEGG R02750; MetaNetX MNXR97787.
- NAD+ + D-Arabitol <-> H+ + L-xylulose + NADH in the cytosol. L-Arabinitol 4-Dehydrogenase (EC 3.1.1.4), no gene assigned. PMID 16435225.
- H2O + Glycyl-Phenylalanine -> glycine + phenylalanine in the cytosol. Hydrolysis of Glycylphenylalanine, no gene assigned. MetaNetX MNXR100357. Closed in the default model.
- glucose-6-phosphate + NADP+ -> glucono-1,5-lactone-6-phosphate + H+ + NADPH in the endoplasmic reticulum. MAR04304 (EC 1.1.1.49), encoded by G6PD. PMID 15774558, 16756494, 2753047, 4169027. KEGG R00835; MetaNetX MNXR99907.
- glucono-1,5-lactone-6-phosphate + H2O -> 6-phospho-D-gluconate + H+ in the endoplasmic reticulum. MAR04623 (EC 3.1.1.31), encoded by H6PD or PGLS. PMID 3858849, 3932573, 6852020, 971315. KEGG R02035; MetaNetX MNXR102539.
- 6-phospho-D-gluconate + NADP+ -> CO2 + NADPH + ribulose-5-phosphate in the endoplasmic reticulum. MAR04473 (EC 1.1.1.44), encoded by PGD. PMID 12398160, 1504088, 15558954, 16756494, 2753047, 3943305, 6212636, 7194116, 7225115, 7623792. Rhea 10117, 10116; KEGG R01528; MetaNetX MNXR100389.
- glucono-1,5-lactone-6-phosphate + H+ + NADH <-> glucose-6-phosphate + NAD+ in the endoplasmic reticulum. MAR08653 (EC 3.1.1.31), encoded by H6PD or PGLS. KEGG R10520; MetaNetX MNXR99907.
- glucono-1,5-lactone-6-phosphate + H+ + NADPH <-> glucose-6-phosphate + NADP+ in the cytosol. MAR04306 (EC 1.1.1.49), encoded by G6PD. PMID 15774558, 16756494, 2753047, 4169027. KEGG R00835; MetaNetX MNXR99907.
- 3 glucose-6-phosphate + 3 NADP+ -> 3 glucono-1,5-lactone-6-phosphate + 3 H+ + 3 NADPH in the cytosol. Glucose 6-Phosphate Dehydrogenase, encoded by G6PD. PMID 4382012, 13575411.
- glucono-1,5-lactone-6-phosphate + H2O -> 6-phospho-D-gluconate + H+ in the cytosol. MAR04625 (EC 3.1.1.31), encoded by H6PD or PGLS. PMID 3858849, 3932573, 6852020, 971315. KEGG R02035; MetaNetX MNXR102539. Closed in the default model.
- 6-phospho-D-gluconate + NADP+ -> CO2 + NADPH + ribulose-5-phosphate in the cytosol. MAR04474 (EC 1.1.1.44), encoded by PGD. PMID 12398160, 1504088, 15558954, 16756494, 2753047, 3943305, 6212636, 7194116, 7225115, 7623792. Rhea 10117, 10116; KEGG R01528; MetaNetX MNXR100389.
- 6-phospho-D-gluconate + ADP + H+ <-> ATP + D-gluconic acid in the cytosol. MAR04476 (EC 2.3.1.57), encoded by SAT1 or SAT2. PMID 10978316. KEGG R01737; MetaNetX MNXR100390.
- 3 6-phospho-D-gluconate + 3 NADP+ -> 3 CO2 + 3 NADPH + 3 ribulose-5-phosphate in the cytosol. Phosphogluconate Dehydrogenase (EC 1.1.1.44), encoded by PGD. PMID 4382012, 13575411.
- 3 glucono-1,5-lactone-6-phosphate + 3 H2O -> 3 6-phospho-D-gluconate + 3 H+ in the cytosol. 6-Phosphogluconolactonase (EC 3.1.1.31), encoded by PGLS. PMID 4382012, 13575411.

Genes: PRPS2, PRPS1, PRPS1L1, G6PD, BABAM2, RBKS, RPIA, PGM1, PGM2, DERA, TKTL1, TKTL2, TKT, PGD, SAT1, SAT2, RPE, RPEL1, TALDO1, PFKP, PFKL, PFKM, H6PD, PGLS, ST20, ALDH3B1, ALDH3A1, ALDH3B2, ALDH1A3

Subsystem: Pentose phosphate pathway